One subsystem of MEint283_SEED_model (joshamilton/Hamilton_acI_2017), a genome-scale metabolic model of an organism or community that the file does not name: 15 reactions and 19 genes.
The model file names no subsystems; reactions are grouped by the subsystem or pathway that their identifiers have in BiGG, VMH, KEGG or MetaCyc, so a group may be only a fragment of its pathway.

reaction | equation | compartment | EC | gene rule | PMID
ATP:deoxyuridine 5'-phosphotransferase | Deoxyuridine + ATP ⇌ dUMP + ADP | cytosol_0 | 2.7.1.21 | MEint283_CDS_898 | -
dUTP nucleotidohydrolase | dUTP + H2O → PPi + dUMP | cytosol_0 | 3.6.1.23 | MEint283_CDS_878 | -
ATP:thymidine 5'-phosphotransferase | ATP + Thymidine ⇌ dTMP + ADP | cytosol_0 | 2.7.1.21 | MEint283_CDS_898 | -
ATP:dTMP phosphotransferase | ATP + dTMP ⇌ dTDP + ADP | cytosol_0 | 2.7.4.9 | MEint283_CDS_1244 | -
(S)-Dihydroorotate:oxygen oxidoreductase | S-Dihydroorotate + O2 → Orotate + H2O2 | cytosol_0 | 1.3.99.11 | MEint283_CDS_965 and MEint283_CDS_966 | -
Orotidine-5'-phosphate:pyrophosphate phosphoribosyltransferase | Orotate + PRPP → PPi + Orotidylic acid | cytosol_0 | 2.4.2.10 | MEint283_CDS_1248 | -
Orotidine-5'-phosphate carboxy-lyase | H+ + Orotidylic acid → UMP + CO2 | cytosol_0 | 4.1.1.23 | MEint283_CDS_920 | -
(S)-Dihydroorotate amidohydrolase | H2O + S-Dihydroorotate ⇌ H+ + N-Carbamoyl-L-aspartate | cytosol_0 | 3.5.2.3 | MEint283_CDS_962 | -
Thymidine:orthophosphate deoxyribosyltransferase | H+ + Thymidine + Phosphate ⇌ Thymine + deoxyribose-1-phosphate | cytosol_0 | 2.4.2.4 | MEint283_CDS_1170 | -
deoxyuridine:orthophosphate 2-deoxy-D-ribosyltransferase | Deoxyuridine + H+ + Phosphate ⇌ Uracil + deoxyribose-1-phosphate | cytosol_0 | 2.4.2.4 | MEint283_CDS_1176 | -
UMP:pyrophosphate phosphoribosyltransferase | Uracil + PRPP → UMP + PPi | cytosol_0 | 2.4.2.9 | MEint283_CDS_960 and MEint283_CDS_960 | -
Uracil hydro-lyase (adding D-ribose 5-phosphate) | Uracil + ribose-5-phosphate → H2O + Pseudouridine 5'-phosphate | cytosol_0 | 4.2.1.70 | (MEint283_CDS_1127 and (MEint283_CDS_1141 or MEint283_CDS_1362)) or unknown genes and MEint283_CDS_1112 and unknown genes | -
Carbon-dioxide:L-glutamine amido-ligase (ADP-forming, | 2 ATP + H2O + L-Glutamine + H2CO3 → H+ + Phosphate + Carbamoylphosphate + L-Glutamate + 2 ADP | cytosol_0 | 6.3.5.5 | MEint283_CDS_963 and MEint283_CDS_964 | -
Carbamoyl-phosphate:L-aspartate carbamoyltransferase | L-Aspartate + Carbamoylphosphate → 2 H+ + Phosphate + N-Carbamoyl-L-aspartate | cytosol_0 | 2.1.3.2 | MEint283_CDS_961 | -
TRDR | trdox + H+ + NADPH ⇌ NADP + trdrd | cytosol_0 | 1.8.1.9 | MEint283_CDS_1427 | -

Genes: MEint283_CDS_961, MEint283_CDS_898, MEint283_CDS_920, MEint283_CDS_878, MEint283_CDS_960, MEint283_CDS_1127, MEint283_CDS_1141, MEint283_CDS_1362, MEint283_CDS_1112, MEint283_CDS_965, MEint283_CDS_966, MEint283_CDS_1244, MEint283_CDS_962, MEint283_CDS_1170, MEint283_CDS_963, MEint283_CDS_964, MEint283_CDS_1427, MEint283_CDS_1248, MEint283_CDS_1176

Subsystem: Pyrimidine metabolism